SRR9274925.asm1 (Gibbons-Lab/2021_microbiome_course_data): Folate biosynthesis
Organism: an organism or community that the file does not name
5 reactions and 1 gene.
The model file names no subsystems; reactions are grouped by the subsystem or pathway that their identifiers have in BiGG, VMH, KEGG or MetaCyc, so a group may be only a fragment of its pathway.

1. Dihydrofolate:NAD+ oxidoreductase (DHFOR), EC 1.5.1.3
   Folate + H+ + Nicotinamide adenine dinucleotide - reduced -> 7,8-Dihydrofolate + Nicotinamide adenine dinucleotide  (cytosol)
   Genes: k141_22_83
   KEGG R02235; MetaNetX MNXR97399

2. Dihydroneopterin aldolase (DHNPA)
   Dihydroneopterin -> 2 Amino 4 hydroxy 6 hydroxymethyl 7 8 dihydropteridine + Glycolaldehyde  (cytosol)
   MetaNetX MNXR138235

3. Dihydropteroate synthase (DHPS)
   2 Amino 4 hydroxy 6 hydroxymethyl 7 8 dihydropteridine + 4-Aminobenzoate -> Dihydropteroate + H2O  (cytosol)
   MetaNetX MNXR142732

4. 5,6,7,8-Tetrahydrofolate:NAD+ oxidoreductase (THFOR1), EC 1.5.1.3
   Folate + 2 H+ + 2 Nicotinamide adenine dinucleotide - reduced -> 2 Nicotinamide adenine dinucleotide + 5,6,7,8-Tetrahydrofolate  (cytosol)
   Genes: k141_22_83
   KEGG R00937; MetaNetX MNXR104809

5. 5,6,7,8-Tetrahydrofolate:NADP+ oxidoreductase (THFOR2), EC 1.5.1.3
   Folate + 2 H+ + 2 Nicotinamide adenine dinucleotide phosphate - reduced -> 2 Nicotinamide adenine dinucleotide phosphate + 5,6,7,8-Tetrahydrofolate  (cytosol)
   Genes: k141_22_83
   KEGG R00940; MetaNetX MNXR104810